Mannan Metabolism in an organism or community that the file does not name
Subsystem of lane121s003995_shovill (franciscozorrilla/soil_auxo), a genome-scale metabolic model of an organism or community that the file does not name. It holds 7 reactions and 1 gene.
The model file names no subsystems; reactions are grouped by the subsystem or pathway that their identifiers have in BiGG, VMH, KEGG or MetaCyc, so a group may be only a fragment of its pathway.

1. Hydrolysis of galactomannan (GALMAN4)
   Galactomannan(n=4 repeat units mannose, alpha-1,4 man) + 3 H2O => D-Galactose + 3 D-Mannose  (cytosol)
   Genes: contig00001_355

2. Hydrolysis of galactomannan (GALMAN6)
   Galactomannan(n=6 repeat units mannose, alpha-1,4 man) + 5 H2O => 2 D-Galactose + 4 D-Mannose  (cytosol)
   Genes: contig00001_355

3. Hydrolysis of glucomannan (GLCMAN4)
   Glucomannan (n=4 repeat units, glc beta-1,4 man) + 3 H2O => D-Glucose + 3 D-Mannose  (cytosol)
   Genes: contig00001_355

4. Hydrolysis of glucomannan (GLCMAN6)
   Glucomannan (n=6 repeat units, glc beta-1,4 man) + 5 H2O => 2 D-Glucose + 4 D-Mannose  (cytosol)
   Genes: contig00001_355

5. Mannase (MANA3)
   H2O + Mannotetraose => D-Mannose + Mannotriose (beta-1,4)  (cytosol)
   Genes: contig00001_355

6. Mannase (MANA2)
   H2O + Mannotriose (beta-1,4) => D-Mannose + Mannobiose (beta-1,4)  (cytosol)
   Genes: contig00001_355

7. Mannase (MANA1)
   H2O + Mannobiose (beta-1,4) => 2 D-Mannose  (cytosol)
   Genes: contig00001_355